A KEGG organism pathway
Organism: Lactobacillus acidophilus NCFM (Prokaryotes > Bacteria > Bacilli > Lactobacillus)
Derived from the reference map by orthology, which does not show that the pathway is active here.

Reactions:
  1-Hydroxymethylnaphthalene => 1-Naphthaldehyde. 1-Hydroxymethylnaphthalene + NAD+ <=> 1-Naphthaldehyde + NADH + H+ (R06917, EC 1.1.1.1). Catalysed by acetaldehyde dehydrogenase / alcohol dehydrogenase: adhE (LBA0461).
  (2-Naphthyl)methanol => 2-Naphthaldehyde. (2-Naphthyl)methanol + NAD+ <=> 2-Naphthaldehyde + NADH + H+ (R06927, EC 1.1.1.1). Catalysed by acetaldehyde dehydrogenase / alcohol dehydrogenase: adhE.

The pathway described above: Naphthalene degradation - Lactobacillus acidophilus NCFM
KEGG pathway lac00626
Class: Metabolism > Xenobiotics biodegradation and metabolism
